A KEGG organism pathway
Organism: Bacillus velezensis JS25R (Prokaryotes > Bacteria > Bacilli > Bacillus)
The steps and any description are KEGG's general ones. This genome's genes are matched to them by orthology.

Reactions
* Catechol => 2-Hydroxymuconate semialdehyde. Catechol + Oxygen <=> 2-Hydroxymuconate semialdehyde (R00816, EC 1.13.11.2). Catalysed by catechol 2,3-dioxygenase: catE (NG74_00839).
* 2-Hydroxymuconate <=> gamma-Oxalocrotonate (R03966, EC 5.3.2.6). Catalysed by 4-oxalocrotonate tautomerase: ywhB (NG74_03642).
* 3-Oxoadipyl-CoA => Succinyl-CoA + Acetyl-CoA. Succinyl-CoA + Acetyl-CoA <=> CoA + 3-Oxoadipyl-CoA (R00829, EC 2.3.1.16). Catalysed by acetyl-CoA acyltransferase: fadA (NG74_03144).
* 3-Hydroxypimeloyl-CoA => 3-Oxopimeloyl-CoA. 3-Hydroxypimeloyl-CoA + NAD+ <=> 3-Oxopimeloyl-CoA + NADH + H+ (R05305, EC 1.1.1.35). Catalysed by 3-hydroxyacyl-CoA dehydrogenase: fadN (NG74_03145).
* 3-Oxopimeloyl-CoA => Glutaryl-CoA. 3-Oxopimeloyl-CoA + CoA <=> Glutaryl-CoA + Acetyl-CoA (R05586, EC 2.3.1.16). Catalysed by acetyl-CoA acyltransferase: fadA.
* Crotonoyl-CoA => (S)-3-Hydroxybutanoyl-CoA. (S)-3-Hydroxybutanoyl-CoA <=> Crotonoyl-CoA + H2O (R03026, EC 4.2.1.17). Catalysed by enoyl-CoA hydratase: fadB (NG74_02699).
* (S)-3-Hydroxybutanoyl-CoA => Acetoacetyl-CoA. (S)-3-Hydroxybutanoyl-CoA + NADP+ <=> Acetoacetyl-CoA + NADPH + H+ (R01976, EC 1.1.1.157). Catalysed by 3-hydroxybutyryl-CoA dehydrogenase: mmgB (NG74_02349).
* Acetoacetyl-CoA => Acetyl-CoA. 2 Acetyl-CoA <=> CoA + Acetoacetyl-CoA (R00238, EC 2.3.1.16, 2.3.1.9). Catalysed by acetyl-CoA C-acetyltransferase: yhfS (NG74_01061), mmgA (NG74_02350); acetyl-CoA acyltransferase: fadA.
* 3-Sulfocatechol => 2-Hydroxymuconate. 3-Sulfocatechol + Oxygen + H2O <=> 2-Hydroxymuconate + Sulfite (R07795, EC 1.13.11.2). Catalysed by catechol 2,3-dioxygenase: catE.

Name of this pathway: Benzoate degradation - Bacillus velezensis JS25R
KEGG pathway bmp00362
Class: Metabolism > Xenobiotics biodegradation and metabolism
